Cardiolipin Biosynthesis CL(i-14:0/i-15:0/i-19:0/a-25:0)[rac] (SMP0566214)

Organism: Bos taurus
Category: Metabolite Pathway / Metabolic
Propagated by homology from SMP0435341

Summary
Cardiolipin (CL) is an important component of the inner mitochondrial membrane where it constitutes about 20% of the total lipid composition. It is essential for the optimal function of numerous enzymes that are involved in mitochondrial energy metabolism (Wikipedia). Cardiolipin biosynthesis occurs mainly in the mitochondria, but there also exists an alternative synthesis route for CDP-diacylglycerol that takes place in the endoplasmic reticulum. This second route may supplement this pathway. All membrane-localized enzymes are coloured dark green in the image. First, dihydroxyacetone phosphate (or glycerone phosphate) from glycolysis is used by the cytosolic enzyme glycerol-3-phosphate dehydrogenase [NAD(+)] to synthesize sn-glycerol 3-phosphate. Second, the mitochondrial outer membrane enzyme glycerol-3-phosphate acyltransferase esterifies an acyl-group to the sn-1 position of sn-glycerol 3-phosphate to form 1-acyl-sn-glycerol 3-phosphate (lysophosphatidic acid or LPA). Third, the enzyme 1-acyl-sn-glycerol-3-phosphate acyltransferase converts LPA into phosphatidic acid (PA or 1,2-diacyl-sn-glycerol 3-phosphate) by esterifying an acyl-group to the sn-2 position of the glycerol backbone. PA is then transferred to the inner mitochondrial membrane to continue cardiolipin synthesis. Fourth, magnesium-dependent phosphatidate cytidylyltransferase catalyzes the conversion of PA into CDP-diacylglycerol. Fifth, CDP-diacylglycerol--glycerol-3-phosphate 3-phosphatidyltransferase synthesizes phosphatidylglycerophosphate (PGP). Sixth, phosphatidylglycerophosphatase and protein-tyrosine phosphatase dephosphorylates PGP to form phosphatidylglycerol (PG). Last, cardiolipin synthase catalyzes the synthesis of cardiolipin by transferring a phosphatidyl group from a second CDP-diacylglycerol to PG. It requires a divalent metal cation cofactor.

Proteins
Glycerol-3-phosphate dehydrogenase [NAD(+)], cytoplasmic (GPD1, Q5EA88); Glycerol-3-phosphate dehydrogenase [NAD(+)], cytoplasmic (GPD1, Q2HJE6); Phosphatidate cytidylyltransferase 2 (CDS2, A0JNC1); CDP-diacylglycerol--glycerol-3-phosphate 3-phosphatidyltransferase, mitochondrial (PGS1, Q2KJ28); Glycerol-3-phosphate acyltransferase; 1-Acyl-sn-glycerol-3-phosphate acyltransferase epsilon; Phosphatidylglycerophosphatase and protein-tyrosine phosphatase 1; Cardiolipin synthase

Genes in the diagram
GPAM, AGPAT4, PTPMT1, CRLS1

Metabolites
CDP-DG(i-14:0/i-15:0); CDP-DG(i-19:0/a-25:0); Coenzyme A; Cytidine monophosphate; Cytidine triphosphate; Dihydroxyacetone phosphate; Glycerol 3-phosphate; Hydrogen Ion; Isopentadecanoyl-CoA; Isotetradecanoyl-CoA; LysoPA(i-14:0/0:0); NAD; NADH; PA(i-14:0/i-15:0); PG(16:0/16:0); PGP(i-14:0/i-15:0); Phosphate; Pyrophosphate; Water

Reactions among these elements
1. Dihydroxyacetone phosphate + NADH => Glycerol 3-phosphate + NAD; catalyst: Glycerol-3-phosphate dehydrogenase [NAD(+)], cytoplasmic (GPD1)
2. Isotetradecanoyl-CoA + Glycerol 3-phosphate => Coenzyme A + LysoPA(i-14:0/0:0); catalyst: Glycerol-3-phosphate acyltransferase
3. LysoPA(i-14:0/0:0) + Isopentadecanoyl-CoA => PA(i-14:0/i-15:0) + Coenzyme A; catalyst: 1-Acyl-sn-glycerol-3-phosphate acyltransferase epsilon
4. Cytidine triphosphate + PA(i-14:0/i-15:0) => Pyrophosphate + CDP-DG(i-14:0/i-15:0); catalyst: Phosphatidate cytidylyltransferase 2
5. CDP-DG(i-14:0/i-15:0) + Glycerol 3-phosphate => PGP(i-14:0/i-15:0) + Cytidine monophosphate; catalyst: CDP-diacylglycerol--glycerol-3-phosphate 3-phosphatidyltransferase, mitochondrial

References
PMID 16305752, PMID 16276094, PMID 19393038